Cardiolipin Biosynthesis CL(a-13:0/i-19:0/18:2(9Z,11Z)/a-17:0) (SMP0047516, PW048422)

Organism: Homo sapiens
Category: Disease

Summary
Cardiolipin (CL) is an important component of the inner mitochondrial membrane where it constitutes about 20% of the total lipid composition. It is essential for the optimal function of numerous enzymes that are involved in mitochondrial energy metabolism. (Wikipedia) Cardiolipin biosynthesis occurs mainly in the mitochondria, but there also exists an alternative synthesis route for CDP-diacylglycerol that takes place in the endoplasmic reticulum. This second route may supplement this pathway. All membrane-localized enzymes are coloured dark green in the image. First, dihydroxyacetone phosphate (or glycerone phosphate) from glycolysis is used by the cytosolic enzyme glycerol-3-phosphate dehydrogenase [NAD(+)] to synthesize sn-glycerol 3-phosphate. Second, the mitochondrial outer membrane enzyme glycerol-3-phosphate acyltransferase esterifies an acyl-group to the sn-1 position of sn-glycerol 3-phosphate to form 1-acyl-sn-glycerol 3-phosphate (lysophosphatidic acid or LPA). Third, the enzyme 1-acyl-sn-glycerol-3-phosphate acyltransferase converts LPA into phosphatidic acid (PA or 1,2-diacyl-sn-glycerol 3-phosphate) by esterifying an acyl-group to the sn-2 position of the glycerol backbone. PA is then transferred to the inner mitochondrial membrane to continue cardiolipin synthesis. Fourth, magnesium-dependent phosphatidate cytidylyltransferase catalyzes the conversion of PA into CDP-diacylglycerol. Fifth, CDP-diacylglycerol--glycerol-3-phosphate 3-phosphatidyltransferase synthesizes phosphatidylglycerophosphate (PGP). Sixth, phosphatidylglycerophosphatase and protein-tyrosine phosphatase dephosphorylates PGP to form phosphatidylglycerol (PG). Last, cardiolipin synthase catalyzes the synthesis of cardiolipin by transferring a phosphatidyl group from a second CDP-diacylglycerol to PG. It requires a divalent metal cation cofactor. Newly synthesized cardiolipins undergo remodeling, a process carried out by the enzyme tafazzin. A mutated tafazzin gene disrupts this post-synthetic remodeling and causes Barth syndrome (BTHS), an X-linked human disease (PMID: 16973164). BTHS patients seem to lack acyl specificity and consequently, many potential cardiolipin species can exist (PMID: 16226238).

Proteins
Phosphatidate cytidylyltransferase 2 (CDS2, O95674); Cardiolipin synthase (CRLS1, Q9UJA2); CDP-diacylglycerol--glycerol-3-phosphate 3-phosphatidyltransferase, mitochondrial (PGS1, Q32NB8); Glycerol-3-phosphate acyltransferase 1, mitochondrial (GPAM, Q9HCL2); Glycerol-3-phosphate dehydrogenase [NAD(+)], cytoplasmic (GPD1, P21695); Phosphatidylglycerophosphatase and protein-tyrosine phosphatase 1 (PTPMT1, Q8WUK0); 1-acyl-sn-glycerol-3-phosphate acyltransferase epsilon (AGPAT5, Q9NUQ2)

Metabolites
Anteisotridecanoyl-CoA; CDP-DG(18:2(9Z,11Z)/a-17:0); CDP-DG(a-13:0/i-19:0); CL(a-13:0/i-19:0/18:2(9Z,11Z)/a-17:0); Coenzyme A; Cytidine monophosphate; Cytidine triphosphate; Dihydroxyacetone phosphate; Glycerol 3-phosphate; Hydrogen Ion; Isononadecanoyl-CoA; LPA(a-13:0/0:0); NAD; NADH; PA(a-13:0/i-19:0); PG(a-13:0/i-19:0); PGP(a-13:0/i-19:0); Phosphate; Pyrophosphate; Water

Reactions
1. NADH + Dihydroxyacetone phosphate + Hydrogen Ion => NAD + Glycerol 3-phosphate; catalysed by Glycerol-3-phosphate dehydrogenase [NAD(+)], cytoplasmic (GPD1)
2. Anteisotridecanoyl-CoA + Glycerol 3-phosphate => Coenzyme A + LPA(a-13:0/0:0); catalysed by Glycerol-3-phosphate acyltransferase 1, mitochondrial (GPAM)
3. LPA(a-13:0/0:0) + Isononadecanoyl-CoA => Coenzyme A + PA(a-13:0/i-19:0); catalysed by 1-acyl-sn-glycerol-3-phosphate acyltransferase epsilon (AGPAT5)
4. Cytidine triphosphate + PA(a-13:0/i-19:0) => CDP-DG(a-13:0/i-19:0) + Pyrophosphate; catalysed by Phosphatidate cytidylyltransferase 2 (CDS2); EC 2.7.7.41
5. CDP-DG(a-13:0/i-19:0) + Glycerol 3-phosphate => Cytidine monophosphate + PGP(a-13:0/i-19:0); catalysed by CDP-diacylglycerol--glycerol-3-phosphate 3-phosphatidyltransferase, mitochondrial (PGS1); EC 2.7.8.5
6. Water + PGP(a-13:0/i-19:0) => PG(a-13:0/i-19:0) + Phosphate; catalysed by Phosphatidylglycerophosphatase and protein-tyrosine phosphatase 1 (PTPMT1)
7. PG(a-13:0/i-19:0) + CDP-DG(18:2(9Z,11Z)/a-17:0) => CL(a-13:0/i-19:0/18:2(9Z,11Z)/a-17:0) + Cytidine monophosphate; catalysed by Cardiolipin synthase (CRLS1)

Linked pathways
Glycolysis via Dihydroxyacetone phosphate

References
PMID 16678169, PMID 21173190, PMID 22409430, PMID 18238778, PMID 16460752, PMID 24549054, PMID 7772607, PMID 14702039, PMID 17974005